One subsystem of 327277.0 (lanl/friendlyNets), a genome-scale metabolic model of Bifidobacterium crudilactis: 4 reactions and 2 genes.
The model file names no subsystems; reactions are grouped by the subsystem or pathway that their identifiers have in BiGG, VMH, KEGG or MetaCyc, so a group may be only a fragment of its pathway.

reaction | equation | compartment | EC | gene rule | PMID
Propanoyl-CoA:carbon-dioxide ligase (ADP-forming) | Propionyl-CoA + ATP + H2CO3 -> D-methylmalonyl-CoA + ADP + Phosphate + H+ | cytosol | 6.4.1.3 | NLT79018.1 | -
L-Isoleucine:2-oxoglutarate aminotransferase | L-Isoleucine + 2-Oxoglutarate <-> 3MOP + L-Glutamate | cytosol | 2.6.1.42 | NLT78746.1 | -
L-Valine:2-oxoglutarate aminotransferase | L-Valine + 2-Oxoglutarate <-> L-Glutamate + 3-Methyl-2-oxobutanoate | cytosol | 2.6.1.42, 2.6.1.6 | NLT78746.1 | -
L-Leucine:2-oxoglutarate aminotransferase | 2-Oxoglutarate + L-Leucine <-> 4MOP + L-Glutamate | cytosol | 2.6.1.42, 2.6.1.6, 2.6.1.67 | NLT78746.1 | -

Subsystem: Valine, leucine and isoleucine degradation